Pyrimidine catabolism in Escherichia coli 101 1
Subsystem of AGORA2 Escherichia coli 101 1, a genome-scale metabolic model of Escherichia coli 101 1, version 2.01. It holds 16 reactions and 18 genes.

- 2-Deoxy-5-hydroxymethylcytidine-5-diphosphate + ATP <=> 2-Deoxy-5-hydroxymethylcytidine-5-triphosphate + ADP in the cytosol. ATP:2-deoxy-5-hydroxymethylcytidine-5-diphosphate phosphotransferase, encoded by WP_000963837.1.
- cytosine + H2O + H+ => Ammonium + uracil in the cytosol. Cytosine Deaminase (EC 3.5.4.1), encoded by WP_001301240.1 or EC1011_RS14435.
- phosphate + Uridine <=> alpha-D-Ribose 1-phosphate + uracil in the cytosol. Pyrimidine-Nucleoside Phosphorylase (Uracil) (EC 2.4.2.2, 2.4.2.3), encoded by EC1011_RS16260 or WP_000045178.1.
- dCTP + 2 H2O => dUMP + Ammonium + Diphosphate in the cytosol. dCTP aminohydrolase (dUMP-forming), encoded by EC1011_RS02830 or WP_000553555.1.
- dUMP + H2O => Deoxyuridine + phosphate in the cytosol. 5-Nucleotidase (dUMP) (EC 3.1.3.5, 3.1.3.89), encoded by EC1011_RS10190 or EC1011_RS18110.
- 5,6-dihydrouracil + H2O => N-carbamoyl-beta-alaninate + H+ in the cytosol. Dihydropyrimidinase (5, 6-Dihydrouracil) (EC 3.5.2.2), encoded by EC1011_RS09320.
- 5,6-dihydrothymine + H2O => 3-Ureidoisobutyrate + H+ in the cytosol. Dihydropyrimidinase (Dihydrothymine) (EC 3.5.2.2), encoded by EC1011_RS09320.
- dUTP + H2O => dUMP + H+ + Diphosphate in the cytosol. DUTP Diphosphatase (EC 3.6.1.-, 3.6.1.23, 3.6.1.9), encoded by (WP_000976070.1 or EC1011_RS00715) or (WP_001281927.1 or WP_001295291.1 or EC1011_RS05790).
- 5-Methylcytosine + H2O + H+ => Ammonium + Thymine in the cytosol. 5-Methylcytosine aminohydrolase (EC 3.5.4.1), encoded by EC1011_RS14435 or WP_001301240.1.
- phosphate + Thymidine <=> 2-Deoxy-D-ribose 1-phosphate + Thymine in the cytosol. Thymidine Phosphorylase (EC 2.4.2.2, 2.4.2.4), encoded by WP_000477811.1 or EC1011_RS19745.
- H2O + UMP => phosphate + Uridine in the cytosol. 5-Nucleotidase (UMP) (EC 3.1.3.5), encoded by EC1011_RS10190.
- dCMP + H2O => Deoxycytidine + phosphate in the cytosol. 5-Nucleotidase (dCMP) (EC 3.1.3.5, 3.1.3.89), encoded by EC1011_RS10190.
- Deoxycytidine + H2O + H+ => Deoxyuridine + Ammonium in the cytosol. Deoxycytidine Deaminase (EC 3.5.4.5), encoded by (EC1011_RS02830 or WP_000553555.1) or EC1011_RS09945.
- CMP + H2O => Cytidine + phosphate in the cytosol. 5-Nucleotidase (CMP) (EC 3.1.3.5, 3.1.3.91), encoded by EC1011_RS10190.
- Cytidine + H2O + H+ => Ammonium + Uridine in the cytosol. Cytidine Deaminase (EC 3.5.4.5), encoded by (WP_000553555.1 or EC1011_RS02830) or EC1011_RS09945.
- dTMP + H2O => phosphate + Thymidine in the cytosol. 5-Nucleotidase (dTMP) (EC 3.1.3.35, 3.1.3.5, 3.1.3.89), encoded by EC1011_RS10190.

Genes: WP_000963837.1, WP_001301240.1, EC1011_RS14435, WP_000553555.1, EC1011_RS02830, EC1011_RS09945, EC1011_RS09320, WP_000976070.1, EC1011_RS00715, WP_001281927.1, WP_001295291.1, EC1011_RS05790, EC1011_RS10190, EC1011_RS18110, EC1011_RS16260, WP_000045178.1, WP_000477811.1, EC1011_RS19745